One subsystem of StreptococcusEquinus.mdl (vicru93/Community-scale-metabolic-modelling-in-AD), a genome-scale metabolic model of an organism or community that the file does not name: 7 reactions and 11 genes.
The model file names no subsystems; reactions are grouped by the subsystem or pathway that their identifiers have in BiGG, VMH, KEGG or MetaCyc, so a group may be only a fragment of its pathway.

- ATP + ACP + hexadecenoate => PPi + AMP + 2 H+ + Hexadecenoyl-ACP in the cytosol. acyl-[acyl-carrier-protein] synthetase  (n-C16:1) (EC 6.2.1.20), encoded by REF_streptococcus_equinus_RAST.CDS.151_mRNA and REF_streptococcus_equinus_RAST.CDS.744_mRNA and REF_streptococcus_equinus_RAST.CDS.257_mRNA and REF_streptococcus_equinus_RAST.CDS.744 and REF_streptococcus_equinus_RAST.CDS.257 and REF_streptococcus_equinus_RAST.CDS.151.
- (R)-3-hydroxy-cis-dodec-5-enoyl-[acyl-carrier protein] <=> H2O + trans-3-cis-5-dodecenoyl-[acyl-carrier protein] in the cytosol. 3-hydroxyacyl-[acyl-carrier-protein] dehydratase (n-C12:1) (EC 4.2.1.61), encoded by REF_streptococcus_equinus_RAST.CDS.256 and REF_streptococcus_equinus_RAST.CDS.145 and REF_streptococcus_equinus_RAST.CDS.256_mRNA and REF_streptococcus_equinus_RAST.CDS.145_mRNA.
- ATP + ddca + ACP => PPi + AMP + H+ + Dodecanoyl-ACP in the cytosol. laurate-[acyl-carrier-protein] ligase (EC 6.2.1.20), encoded by REF_streptococcus_equinus_RAST.CDS.151_mRNA and REF_streptococcus_equinus_RAST.CDS.744_mRNA and REF_streptococcus_equinus_RAST.CDS.257_mRNA and REF_streptococcus_equinus_RAST.CDS.744 and REF_streptococcus_equinus_RAST.CDS.257 and REF_streptococcus_equinus_RAST.CDS.151.
- R-3-Hydroxyoctadecanoyl-acyl-carrierprotein- <=> H2O + trans-octadec-2-enoyl-[acyl-carrier protein] in the cytosol. 3-hydroxyacyl-[acyl-carrier-protein] dehydratase (n-C18:0) (EC 4.2.1.61), encoded by REF_streptococcus_equinus_RAST.CDS.256 and REF_streptococcus_equinus_RAST.CDS.145 and REF_streptococcus_equinus_RAST.CDS.256_mRNA and REF_streptococcus_equinus_RAST.CDS.145_mRNA.
- NADH + H+ + trans-octadec-2-enoyl-[acyl-carrier protein] <=> NAD + Octadecanoyl-ACP in the cytosol. enoyl-[acyl-carrier-protein] reductase (NADH) (n-C18:0) (EC 1.3.1.9), encoded by REF_streptococcus_equinus_RAST.CDS.150.
- ATP + ACP + tetradecenoate => PPi + AMP + 2 H+ + Tetradecenoyl-ACP in the cytosol. acyl-[acyl-carrier-protein] synthetase  (n-C14:1) (EC 6.2.1.20), encoded by REF_streptococcus_equinus_RAST.CDS.151_mRNA and REF_streptococcus_equinus_RAST.CDS.744_mRNA and REF_streptococcus_equinus_RAST.CDS.257_mRNA and REF_streptococcus_equinus_RAST.CDS.744 and REF_streptococcus_equinus_RAST.CDS.257 and REF_streptococcus_equinus_RAST.CDS.151.
- (R)-3-hydroxy-cis-myristol-7-eoyl-[acyl-carrier protein] <=> H2O + trans-3-cis-7-myristoleoyl-[acyl-carrier protein] in the cytosol. 3-hydroxyacyl-[acyl-carrier-protein] dehydratase (n-C14:1) (EC 4.2.1.61), encoded by REF_streptococcus_equinus_RAST.CDS.256 and REF_streptococcus_equinus_RAST.CDS.145 and REF_streptococcus_equinus_RAST.CDS.256_mRNA and REF_streptococcus_equinus_RAST.CDS.145_mRNA.

Subsystem: Cell Envelope Biosynthesis